SRR9274634.asm1 (Gibbons-Lab/2021_microbiome_course_data): Transport, Outer Membrane Porin
Organism: an organism or community that the file does not name
81 reactions and 5 genes.
The model file names no subsystems; reactions are grouped by the subsystem or pathway that their identifiers have in BiGG, VMH, KEGG or MetaCyc, so a group may be only a fragment of its pathway.

- 3 AMP [extracellular space] ⇌ 3 AMP [periplasm]. 3AMP transport via diffusion (extracellular to periplasm), no gene assigned.
- 3 CMP [extracellular space] ⇌ 3 CMP [periplasm]. 3CMP transport via diffusion (extracellular to periplasm), no gene assigned.
- Guanosine 3 phosphate [extracellular space] ⇌ Guanosine 3 phosphate [periplasm]. 3GMP transport via diffusion (extracellular to periplasm), no gene assigned.
- 3 UMP [extracellular space] ⇌ 3 UMP [periplasm]. 3UMP transport via diffusion (extracellular to periplasm), no gene assigned.
- N-Acetyl-D-glucosamine [extracellular space] ⇌ N-Acetyl-D-glucosamine [periplasm]. N-Acetyl-D-glucosamine transport via diffusion (extracellular to periplasm), no gene assigned.
- Adenine [extracellular space] ⇌ Adenine [periplasm]. Adenine transport via diffusion (extracellular to periplasm), no gene assigned.
- L-Alanine [extracellular space] ⇌ L-Alanine [periplasm]. L-alanine transport via diffusion (extracellular to periplasm), no gene assigned.
- L-Arginine [extracellular space] ⇌ L-Arginine [periplasm]. L-arginine transport via diffusion (extracellular to periplasm), no gene assigned.
- L-Asparagine [extracellular space] ⇌ L-Asparagine [periplasm]. L-asparagine transport via diffusion (extracellular to periplasm), no gene assigned.
- Cadmium [extracellular space] ⇌ Cadmium [periplasm]. Cadmium (Cd+2) transport via diffusion (extracellular to periplasm), no gene assigned.
- Choline [extracellular space] ⇌ Choline [periplasm]. Choline transport via diffusion (extracellular to periplasm), no gene assigned.
- Cellobiose [extracellular space] ⇌ Cellobiose [periplasm]. Cellobiose transport transport via diffusion extracellular to periplasm, no gene assigned.
- Chloramphenicol [extracellular space] ⇌ Chloramphenicol [periplasm]. Chloramphenicol transport via diffusion (extracellular to periplasm), no gene assigned.
- CO2 [extracellular space] ⇌ CO2 [periplasm]. CO2 transport via diffusion (extracellular to periplasm), spontaneous (no gene).
- L-Carnitine [extracellular space] ⇌ L-Carnitine [periplasm]. L-carnitine transport via diffusion (extracellular to periplasm), no gene assigned.
- Hydrogen cyanide [extracellular space] ⇌ Hydrogen cyanide [periplasm]. Cyanide transport via diffusion (extracellular to periplasm), no gene assigned.
- DAMP [extracellular space] ⇌ DAMP [periplasm]. DAMP transport via diffusion (extracellular to periplasm), no gene assigned.
- Decanoate (n-C10:0) [extracellular space] ⇌ Decanoate (n-C10:0) [periplasm]. Decanoate transport via diffusion (extracellular to periplasm), no gene assigned.
- DCMP [extracellular space] ⇌ DCMP [periplasm]. DCMP transport via diffusion (extracellular to periplasm), no gene assigned.
- DGMP [extracellular space] ⇌ DGMP [periplasm]. DGMP transport via diffusion (extracellular to periplasm), no gene assigned.
- DIMP C10H12N4O7P [extracellular space] ⇌ DIMP C10H12N4O7P [periplasm]. DIMP transport via diffusion (extracellular to periplasm), no gene assigned.
- Doxorubicin [extracellular space] ⇌ Doxorubicin [periplasm]. Doxorubicin transport via diffusion (extracellular to periplasm), no gene assigned.
- Deoxyribose [extracellular space] ⇌ Deoxyribose [periplasm]. Deoxyribose transport via diffusion extracellular to periplasm, no gene assigned.
- DTMP [extracellular space] ⇌ DTMP [periplasm]. DTMP transport via diffusion (extracellular to periplasm), no gene assigned.
- DUMP [extracellular space] ⇌ DUMP [periplasm]. DUMP transport via diffusion (extracellular to periplasm), no gene assigned.
- D-Lactate [extracellular space] ⇌ D-Lactate [periplasm]. D-lactate transport via diffusion (extracellular to periplasm), no gene assigned.
- Fe2+ [extracellular space] ⇌ Fe2+ [periplasm]. Iron (II) transport via diffusion (extracellular to periplasm), encoded by k141_287_38.
- D-Fructose [extracellular space] ⇌ D-Fructose [periplasm]. D-fructose transport via diffusion (extracellular to periplasm), no gene assigned.
- L-Fucose [extracellular space] ⇌ L-Fucose [periplasm]. L-fucose transport via diffusion (extracellular to periplasm), no gene assigned.
- Fusidic acid [extracellular space] ⇌ Fusidic acid [periplasm]. Fusidic acid transport via diffusion (extracellular to periplasm), no gene assigned.
- Beta D-Galactose [extracellular space] ⇌ Beta D-Galactose [periplasm]. Beta D-galactose transport via diffusion (extracellular to periplasm), no gene assigned.
- D-Galactarate [extracellular space] ⇌ D-Galactarate [periplasm]. D-galactarte transport via diffusion (extracellular to periplasm), no gene assigned.
- D-Galacturonate [extracellular space] ⇌ D-Galacturonate [periplasm]. D-galacturonate transport via diffusion (extracellular to periplasm), no gene assigned.
- D-Glucuronate [extracellular space] ⇌ D-Glucuronate [periplasm]. D-glucuronat transport via diffusion (extracellular to periplasm), no gene assigned.
- L-Glutamine [extracellular space] ⇌ L-Glutamine [periplasm]. L-glutamine transport via diffusion (extracellular to periplasm), no gene assigned.
- L-Glutamate [extracellular space] ⇌ L-Glutamate [periplasm]. L-glutamate transport via diffusion (extracellular to periplasm), no gene assigned.
- Glycine betaine [extracellular space] ⇌ Glycine betaine [periplasm]. Glycine betaine transport via diffusion (extracellular to periplasm), no gene assigned.
- Glycerol 2-phosphate [extracellular space] ⇌ Glycerol 2-phosphate [periplasm]. Glycerol-2-phosphate transport via diffusion (extracellular to periplasm), no gene assigned.
- Glycolate [extracellular space] ⇌ Glycolate [periplasm]. Glycolate transport via diffusion (extracellular to periplasm), no gene assigned.
- H2O [extracellular space] ⇌ H2O [periplasm]. H2O transport via diffusion (extracellular to periplasm), spontaneous (no gene).
- Hydrogen sulfide [extracellular space] ⇌ Hydrogen sulfide [periplasm]. H2s transport via diffusion (extracellular to periplasm), no gene assigned.
- Hydrogen [extracellular space] ⇌ Hydrogen [periplasm]. Hydrogen transport via diffusion (extracellular to periplasm), encoded by k141_315_5 and k141_315_7.
- L-Histidine [extracellular space] ⇌ L-Histidine [periplasm]. L-histidine transport via diffusion (extracellular to periplasm), no gene assigned.
- Hexanoate (n-C6:0) [extracellular space] ⇌ Hexanoate (n-C6:0) [periplasm]. Hexanoate transport via diffusion (extracellular to periplasm), no gene assigned.
- L-Isoleucine [extracellular space] ⇌ L-Isoleucine [periplasm]. L-isoleucine transport via diffusion (extracellular to periplasm), no gene assigned.
- Indole [extracellular space] ⇌ Indole [periplasm]. Indole transport via diffusion (extracellular to periplasm), no gene assigned.
- L-alanine-D-glutamate [extracellular space] ⇌ L-alanine-D-glutamate [periplasm]. L-alanyl-D-glutamate transport via diffusion (extracellular to periplasm), no gene assigned.
- L-alanine-L-glutamate [extracellular space] ⇌ L-alanine-L-glutamate [periplasm]. L-alanyl-L-glutamate transport via diffusion (extracellular to periplasm), no gene assigned.
- L-Lyxose [extracellular space] ⇌ L-Lyxose [periplasm]. L-Lyxose transport via diffusion (extracellular to periplasm), no gene assigned.
- L-Lactate [extracellular space] ⇌ L-Lactate [periplasm]. L-lactate transport via diffusion (extracellular to periplasm), no gene assigned.
- D-Mannose [extracellular space] ⇌ D-Mannose [periplasm]. D-mannose transport via diffusion (extracellular to periplasm), no gene assigned.
- Methanol [extracellular space] ⇌ Methanol [periplasm]. Methanol transport via diffusion (extracellular to periplasm), spontaneous (no gene).
- L-Methionine [extracellular space] ⇌ L-Methionine [periplasm]. L-methionine transport via diffusion (extracellular to periplasm), no gene assigned.
- Magnesium [extracellular space] ⇌ Magnesium [periplasm]. Magnesium (Mg+2) transport via diffusion (extracellular to periplasm), encoded by k141_32_17.
- Ammonium [extracellular space] ⇌ Ammonium [periplasm]. Ammonia transport via diffusion (extracellular to periplasm), spontaneous (no gene).
- Nitrite [extracellular space] ⇌ Nitrite [periplasm]. Nitrite transport via diffusion (extracellular to periplasm), no gene assigned.
- Nitrate [extracellular space] ⇌ Nitrate [periplasm]. Nitrate transport via diffusion (extracellular to periplasm), no gene assigned.
- O2 [extracellular space] ⇌ O2 [periplasm]. Oxygen transport via diffusion (extracellular to periplasm), spontaneous (no gene).
- Octanoate (n-C8:0) [extracellular space] ⇌ Octanoate (n-C8:0) [periplasm]. Octanoate transport via diffusion (extracellular to periplasm), no gene assigned.
- Phenylacetaldehyde [extracellular space] ⇌ Phenylacetaldehyde [periplasm]. Phenethylacetaldehyde transport via diffusion (extracellular to periplasm), no gene assigned.
- Phenethylamine [extracellular space] ⇌ Phenethylamine [periplasm]. Phenethylamine transport via diffusion (extracellular to periplasm), no gene assigned.
- L-Prolinylglycine [extracellular space] ⇌ L-Prolinylglycine [periplasm]. L-Prolinylglycine transport via diffusion (extracellular to periplasm), no gene assigned.
- L-Proline [extracellular space] ⇌ L-Proline [periplasm]. L-proline transport via diffusion (extracellular to periplasm), no gene assigned.
- O-Phospho-L-serine [extracellular space] ⇌ O-Phospho-L-serine [periplasm]. Phospho-L-serine transport via diffusion (extracellular to periplasm), no gene assigned.
- Alpha-D-Ribose 5-phosphate [extracellular space] ⇌ Alpha-D-Ribose 5-phosphate [periplasm]. Ribose 5-phosphate transport via diffusion (extracellular to periplasm), no gene assigned.
- L-Rhamnose [extracellular space] ⇌ L-Rhamnose [periplasm]. L-rhamnose transport via diffusion (extracellular to periplasm), no gene assigned.
- Selenate [extracellular space] ⇌ Selenate [periplasm]. Selenate transport via diffusion (extracellular to periplasm), no gene assigned.
- Selenite [extracellular space] ⇌ Selenite [periplasm]. Selenite transport via diffusion (extracellular to periplasm), no gene assigned.
- Sulfite [extracellular space] ⇌ Sulfite [periplasm]. Sulfite transport via diffusion (extracellular to periplasm), no gene assigned.
- Sulfate [extracellular space] ⇌ Sulfate [periplasm]. Sulfate transport via diffusion (extracellular to periplasm), encoded by k141_265_33.
- Sucrose [extracellular space] ⇌ Sucrose [periplasm]. Sucrose transport transport via diffusion (extracellular to periplasm), no gene assigned.
- Thiocyanate [extracellular space] ⇌ Thiocyanate [periplasm]. Thiocyanate transport via diffusion (extracellular to periplasm), no gene assigned.
- Tetrathionate [extracellular space] ⇌ Tetrathionate [periplasm]. Tetrathionate transport via diffusion extracellular to periplasm, no gene assigned.
- L-Threonine O-3-phosphate [extracellular space] ⇌ L-Threonine O-3-phosphate [periplasm]. Phospho-L-threonine transport via diffusion (extracellular to periplasm), no gene assigned.
- Trehalose [extracellular space] ⇌ Trehalose [periplasm]. Trehalose transport via diffusion (extracellular to periplasm), no gene assigned.
- Tetracycline [extracellular space] ⇌ Tetracycline [periplasm]. Tetracycline transport via diffusion (extracellular to periplasm), no gene assigned.
- UDPglucose [extracellular space] ⇌ UDPglucose [periplasm]. UDPglucose transport via diffusion (extracellular to periplasm), no gene assigned.
- L-Valine [extracellular space] ⇌ L-Valine [periplasm]. L-valine transport via diffusion (extracellular to periplasm), no gene assigned.
- Xanthine [extracellular space] ⇌ Xanthine [periplasm]. Xanthine transport via diffusion (extracellular to periplasm), no gene assigned.
- Xanthosine 5'-phosphate [extracellular space] ⇌ Xanthosine 5'-phosphate [periplasm]. XMP transport via diffusion (extracellular to periplasm), no gene assigned.
- D-Xylose [extracellular space] ⇌ D-Xylose [periplasm]. D-xylose transport via diffusion (extracellular to periplasm), no gene assigned.